AGORA2 Lactobacillus casei 12A: Glycolysis/gluconeogenesis
Organism: Lactobacillus casei 12A
36 reactions and 70 genes.
Reactions are grouped by the subsystem they have in other AGORA2 strains.

reaction | equation | compartment | EC | gene rule | PMID
6-phospho-beta-glucosidase | H2O + Salicin 6-phosphate -> 2-(Hydroxymethyl)phenol + D-Glucose 6-phosphate | cytoplasm | 3.2.1.86 | P258_RS0109135 or WP_025599729.1 or WP_025599437.1 or WP_025599486.1 or WP_003566039.1 or P258_RS0105295 or P258_RS0100520 | -
alpha-D-Glucose 6-phosphate ketol-isomerase | D-Glucose 6-phosphate <-> beta-D-glucose 6-phosphate | cytoplasm | 5.3.1.9 | P258_RS0100035 or WP_003566494.1 | -
beta-D-Glucose 6-phosphate ketol-isomerase | beta-D-glucose 6-phosphate <-> D-Fructose 6-phosphate | cytoplasm | 5.3.1.9 | WP_003566494.1 or P258_RS0100035 | -
Phosphofructokinase | ATP + D-Fructose 6-phosphate -> ADP + D-Fructose 1,6-bisphosphate + H+ | cytoplasm | 2.7.1.11 | 1051650.4.1303_22.peg | -
Fructose-Bisphosphate Aldolase | D-Fructose 1,6-bisphosphate <-> Dihydroxyacetone phosphate + Glyceraldehyde 3-phosphate | cytoplasm | 4.1.2.13 | 1051650.4.2630_5.peg or 1051650.4.2696_5.peg or 1051650.4.345_5.peg or 1051650.4.422_5.peg | -
Triose-Phosphate Isomerase | Dihydroxyacetone phosphate <-> Glyceraldehyde 3-phosphate | cytoplasm | 5.3.1.1 | 1051650.4.2629_45.peg or 1051650.4.795_45.peg | -
Glyceraldehyde-3-Phosphate Dehydrogenase | Glyceraldehyde 3-phosphate + NAD+ + phosphate <-> 3-Phospho-D-glyceroyl phosphate + H+ + NADH | cytoplasm | 1.2.1.12, 1.2.1.59 | - | -
Diphosphoglyceromutase | 3-Phospho-D-glyceroyl phosphate <-> 2,3-bisphosphonato-D-glycerate(5-) + H+ | cytoplasm | 5.4.2.4 | P258_RS0102130 | -
D-Glyceraldehyde-3-phosphate:NADP+ oxidoreductase(phosphorylating) | Glyceraldehyde 3-phosphate + NADP+ + phosphate <-> 3-Phospho-D-glyceroyl phosphate + H+ + NADPH | cytoplasm | 1.2.1.13, 1.2.1.59 | 1051650.4.2205_12.peg or 1051650.4.2340_12.peg | -
Phosphoglycerate Kinase | 3-Phospho-D-glycerate + ATP <-> 3-Phospho-D-glyceroyl phosphate + ADP | cytoplasm | 2.7.2.3 | 1051650.4.794_30.peg | -
Fructose-Bisphosphatase | D-Fructose 1,6-bisphosphate + H2O -> D-Fructose 6-phosphate + phosphate | cytoplasm | 3.1.3.11 | 1051650.4.1920_9.peg | -
Glucose-6-Phosphate Isomerase | D-Glucose 6-phosphate <-> D-Fructose 6-phosphate | cytoplasm | 5.3.1.9 | 1051650.4.1858_27.peg | -
phosphoglucomutase | beta D-Glucose 1-phosphate <-> beta-D-glucose 6-phosphate | cytoplasm | 5.4.2.2 | WP_003564296.1 or P258_RS0108045 or WP_003564296.1 or P258_RS0108045 | -
Phosphoglucomutase | D-Glucose 1-phosphate <-> D-Glucose 6-phosphate | cytoplasm | 5.4.2.2, 5.4.2.5, 5.4.2.8 | WP_003564230.1 or P258_RS0108045 or WP_003564296.1 | -
Salicin 6 phosphate glucohydrolase | H2O + Salicin 6-phosphate -> 2-(Hydroxymethyl)phenol + beta-D-glucose 6-phosphate | cytoplasm | 3.2.1.86 | P258_RS0100520 or WP_025599437.1 or WP_025599486.1 or WP_003566039.1 or P258_RS0105295 or WP_025599729.1 or P258_RS0109135 or WP_025599729.1 or P258_RS0109135 or P258_RS0100520 or WP_025599486.1 or WP_025599437.1 or WP_003566039.1 or P258_RS0105295 | -
Arbutin 6-phosphate glucohydrolase | Arbutin 6-phosphate + H2O -> D-Glucose 6-phosphate + Hydroquinone | cytoplasm | 3.2.1.86 | P258_RS0109135 or WP_025599729.1 or P258_RS0105295 or WP_003566039.1 or WP_025599437.1 or WP_025599486.1 or P258_RS0100520 | -
Arbutin 6-phosphate glucohydrolase | Arbutin 6-phosphate + H2O -> beta-D-glucose 6-phosphate + Hydroquinone | cytoplasm | 3.2.1.86 | WP_025599729.1 or P258_RS0109135 or P258_RS0100520 or WP_025599486.1 or WP_025599437.1 or WP_003566039.1 or P258_RS0105295 or P258_RS0109135 or WP_025599729.1 or WP_025599486.1 or WP_025599437.1 or P258_RS0105295 or WP_003566039.1 or P258_RS0100520 | -
alpha-D-Hexose 1-phosphate 1,6-phosphomutase | alpha-D-Hexose 1-phosphate <-> alpha-D-Hexose 6-phosphate | cytoplasm | - | WP_003564296.1 or P258_RS0108045 | -
alcohol dehydrogenase (ethanol) | Ethanol + NAD+ <-> Acetaldehyde + H+ + NADH | cytoplasm | 1.1.1.1, 1.1.1.71 | WP_025600166.1 or P258_RS0101480 or P258_RS0110365 or WP_025600166.1 or P258_RS0110365 or P258_RS0101480 | -
Aldehyde Dehydrogenase (Acetaldehyde, NAD) | Acetaldehyde + H2O + NAD+ -> Acetate + 2 H+ + NADH | cytoplasm | 1.2.1.3, 1.2.1.5 | WP_003567415.1 | -
Acetyl Coenzyme A Synthetase | Acetate + ATP + CoA -> Acetyl-CoA + AMP + Diphosphate | cytoplasm | 6.2.1.1 | - | -
pyruvate dehydrogenase (dihydrolipoamide) reversible | S-Acetyldihydrolipoamide + CoA <-> Acetyl-CoA + dihydrolipoamide | cytoplasm | 2.3.1.12 | P258_RS0109810 | -
pyruvate dehydrogenase (dihydrolipoamide dehydrogenase) | dihydrolipoamide + NAD+ -> H+ + lipoamide + NADH | cytoplasm | 1.8.1.4 | P258_RS01000000116260 or P258_RS0112035 or WP_025599915.1 or P258_RS0109815 | -
aldehyde dehydrogenase D glyceraldehyde NAD | D-Glyceraldehyde + H2O + NAD+ -> D-glycerate + 2 H+ + NADH | cytoplasm | - | WP_003567415.1 | -
6-phospho-beta-glucosidase | 6-Phospho-beta-D-glucosyl-(1,4)-D-glucose + H2O -> D-Glucose 6-phosphate + D-glucose | cytoplasm | 3.2.1.86 | WP_025599729.1 or P258_RS0109135 or P258_RS0100520 or P258_RS0105295 or WP_003566039.1 or WP_025599437.1 or WP_025599486.1 or WP_025599729.1 or P258_RS0109135 or P258_RS0100520 or WP_025599437.1 or WP_025599486.1 or WP_003566039.1 or P258_RS0105295 | -
aldose 1-epimerase (glucose), reversible | beta D-glucose <-> D-glucose | cytoplasm | 5.1.3.3 | WP_003565426.1 or P258_RS0100455 or P258_RS0105970 or WP_003566063.1 | -
Hexokinase (D-Glucose:ATP) | ATP + D-glucose -> ADP + D-Glucose 6-phosphate + H+ | cytoplasm | 2.7.1.1, 2.7.1.2 | WP_003564617.1 or P258_RS0100700 | -
Enolase | D-Glycerate 2-phosphate <-> H2O + Phosphoenolpyruvate | cytoplasm | 4.2.1.11 | 1051650.4.2359_3.peg or 1051650.4.796_3.peg | -
Pyruvate Kinase | ADP + H+ + Phosphoenolpyruvate -> ATP + Pyruvate | cytoplasm | 2.7.1.40 | 1051650.4.1304_36.peg | -
L-Lactate Dehydrogenase | L-lactate + NAD+ <-> H+ + NADH + Pyruvate | cytoplasm | 1.1.1.27 | WP_003563599.1 or P258_RS0110470 or P258_RS0109380 or P258_RS0110620 or WP_003662706.1 or P258_RS0109820 or P258_RS0109380 or WP_003662706.1 or P258_RS0110620 or P258_RS0109820 or WP_003563599.1 or P258_RS0110470 | -
Pyruvate,phosphate dikinase. | ATP + phosphate + Pyruvate -> AMP + H+ + Phosphoenolpyruvate + Diphosphate | cytoplasm | 2.7.9.1 | WP_032777093.1 or P258_RS0108205 | -
fructose-1-phosphate kinase | ATP + D-Fructose 1-phosphate -> ADP + D-Fructose 1,6-bisphosphate + H+ | cytoplasm | 2.7.1.56 | ((WP_003563735.1 or P258_RS0106215 or P258_RS0105930 or WP_003563145.1) and (WP_003567852.1 or WP_003565298.1 or P258_RS0101325 or P258_RS0112750)) or WP_025600456.1 or P258_RS0114785 | -
glucose-1-phosphate adenylyltransferase | ATP + D-Glucose 1-phosphate + H+ -> ADP alpha-D-glucoside(2-) + Diphosphate | cytoplasm | 2.7.7.27 | P258_RS0111845 and (WP_003659327.1 or P258_RS0111840) | -
ATPD-glucose 6-phosphotransferase | ATP + beta D-glucose -> ADP + beta-D-glucose 6-phosphate + H+ | cytoplasm | 2.7.1.1 | P258_RS0100700 or WP_003564617.1 | -
Phosphofructokinase | ATP + D-Tagatose 6-phosphate -> ADP + H+ + D-Tagatose 1,6-biphosphate | cytoplasm | 2.7.1.11 | ((P258_RS0101325 or WP_003565298.1 or P258_RS0112750 or WP_003567852.1) and (P258_RS0105930 or WP_003563145.1 or WP_003563735.1 or P258_RS0106215)) or P258_RS0107780 or P258_RS0105370 or WP_003567732.1 or WP_025600456.1 or P258_RS0114785 | -
Phosphoglycerate Mutase | D-Glycerate 2-phosphate <-> 3-Phospho-D-glycerate | cytoplasm | 5.4.2.1, 5.4.2.11, 5.4.2.12 | 1051650.4.1774_33.peg or 1051650.4.2028_33.peg or 1051650.4.2267_33.peg | -